HeriocheirGB1 (maureencarey/paradigm): Reactions with no subsystem
Organism: an organism or community that the file does not name
20 reactions.

1. generic_biomass
   0.1364 L-Alanine [cytoplasm] + 0.1349 L-Arginine [cytoplasm] + 0.6245 L-Asparagine [cytoplasm] + 0.2994 L-Aspartate [cytoplasm] + 60.01 ATP [cytoplasm] + 0.0674 L-Cysteine [cytoplasm] + 0.1353 L-Glutamine [cytoplasm] + 0.3505 L-Glutamate [cytoplasm] + 0.1827 Glycine [cytoplasm] + 0.1063 L-Histidine [cytoplasm] + 0.3566 L-Isoleucine [cytoplasm] + 0.3405 L-Leucine [cytoplasm] + 0.5124 L-Lysine [cytoplasm] + 0.1019 L-Methionine [cytoplasm] + 0.1823 L-Phenylalanine [cytoplasm] + 0.1085 L-Proline [cytoplasm] + 0.3055 L-Serine [cytoplasm] + 0.2045 L-Threonine [cytoplasm] + 0.02095 L-Tryptophan [cytoplasm] + 0.1379 L-Tyrosine [cytoplasm] + 0.203 L-Valine [cytoplasm] → 59.81 ADP [cytoplasm] + biomass [cytosol] + 59.81 H+ [cytoplasm] + 59.806 Phosphate [cytoplasm]

2. protein aggregate reaction for biomass
   0.1364 L-Alanyl-tRNA(Ala) [cytoplasm] + 0.1349 L-Arginyl-tRNA(Arg) [cytoplasm] + 0.6245 L-Asparaginyl-tRNA(Asn) [cytoplasm] + 0.2994 L-Aspartyl-tRNA(Asp) [cytoplasm] + 0.0674 L-Cysteinyl-tRNA(Cys) [cytoplasm] + 0.1 N Formylmethionyl tRNA [cytosol] + 0.1353 L-Glutaminyl-tRNA(Gln) [cytoplasm] + 0.3505 L-Glutamyl-tRNA(Glu) [cytoplasm] + 0.1827 Glycyl-tRNA(Gly) [cytoplasm] + 0.1063 L-Histidyl-tRNA(His) [cytoplasm] + 0.3566 L-Isoleucyl-tRNA(Ile) [cytoplasm] + 0.3405 L-Leucyl-tRNA(Leu) [cytoplasm] + 0.5124 L-Lysine-tRNA (Lys) [cytoplasm] + 0.1019 L-Methionyl-tRNA (Met) [cytoplasm] + 0.1823 L-Phenylalanyl-tRNA(Phe) [cytoplasm] + 0.1085 L-Prolyl-tRNA(Pro) [cytoplasm] + 0.3055 L-Seryl-tRNA(Ser) [cytoplasm] + 0.2045 L-Threonyl-tRNA(Thr) [cytoplasm] + 0.02095 L-Tryptophanyl-tRNA(Trp) [cytoplasm] + 0.1379 L-Tyrosyl-tRNA(Tyr) [cytoplasm] + 0.203 L-Valyl-tRNA(Val) [cytoplasm] → protein [cytosol]

3. dgl_prod1
   diacylglycerols (total) → diacyl - phosphatidylglycerol (total)  (cytosol)

4. lipid aggregate reaction for biomass
   diacyl - phosphatidylglycerol (total) → lipid  (cytosol)

5. acetyl-CoA C-acyltransferase
   3-Oxohexanoyl-CoA + Coenzyme A → Acetyl-CoA + Butanoyl-CoA  (cytoplasm)

6. lipid2
   Rtotalcoa c ⇌ Decanoyl-CoA (n-C10:0CoA) + Dodecanoyl-CoA (n-C12:0CoA) + Hexadecenoyl-CoA (n-C16:1CoA) + Hexanoyl-CoA (n-C6:0CoA) + Octanoyl-CoA (n-C8:0CoA) + Octadecenoyl-CoA (n-C18:1CoA) + Palmitoyl-CoA (n-C16:0CoA) + Stearoyl-CoA (n-C18:0CoA) + Tetradecanoyl-CoA (n-C14:0CoA) + Tetradecenoyl-CoA (n-C14:1CoA)  (cytoplasm)

7. acetyl-CoA C-acyltransferase
   3-Oxododecanoyl-CoA + Coenzyme A → Acetyl-CoA + Decanoyl-CoA (n-C10:0CoA)  (cytoplasm)

8. pi_prod3
   Phosphatidyl 1D myo inositol → Phosphatidylinositol (total)  (cytosol)

9. pe_prod11
   1 Acyl sn glycero 3 phosphoethanolamine n C141 → Phosphatidylethanolamine (total)  (cytosol)

10. AMPPT1, EC 2.7.4.10
   ADP + UDP ⇌ AMP + UTP  (cytoplasm)

11. pi_prod4
   phosphatidylinositol → Phosphatidylinositol (total)  (cytosol)

12. lipid3
   diacylglycerols (total) ⇌ 1 2 Diacyl sn glycerol didodecanoyl n C120 + 1 2 Diacyl sn glycerol ditetradecanoyl n C140 + 1 2 Diacyl sn glycerol ditetradec 7 enoyl n C141 + 1 2 Diacyl sn glycerol dihexadecanoyl n C160 + 1 2 Diacyl sn glycerol dihexadec 9 enoyl n C161 + 1 2 Diacyl sn glycerol dioctadecanoyl n C180 + 1 2 Diacyl sn glycerol dioctadec 11 enoyl n C181  (cytosol)

13. dgl_prod2
   1 2 Diacyl sn glycerol didodecanoyl n C120 → diacyl - phosphatidylglycerol (total)  (cytosol)

14. dgl_prod3
   1 2 Diacyl sn glycerol ditetradecanoyl n C140 → diacyl - phosphatidylglycerol (total)  (cytosol)

15. dgl_prod4
   1 2 Diacyl sn glycerol ditetradec 7 enoyl n C141 → diacyl - phosphatidylglycerol (total)  (cytosol)

16. dgl_prod5
   1 2 Diacyl sn glycerol dihexadecanoyl n C160 → diacyl - phosphatidylglycerol (total)  (cytosol)

17. dgl_prod6
   1 2 Diacyl sn glycerol dihexadec 9 enoyl n C161 → diacyl - phosphatidylglycerol (total)  (cytosol)

18. dgl_prod7
   1 2 Diacyl sn glycerol dioctadecanoyl n C180 → diacyl - phosphatidylglycerol (total)  (cytosol)

19. dgl_prod8
   1 2 Diacyl sn glycerol dioctadec 11 enoyl n C181 → diacyl - phosphatidylglycerol (total)  (cytosol)

20. lipid1
   Rtotal c ⇌ Decanoate (n-C10:0) + Dodecanoate (n-C12:0) + Hexadecanoate (n-C16:0) + Hexadecenoate (n-C16:1) + Hexanoate (n-C6:0) + Octadecanoate (n-C18:0) + Octadecenoate (n-C18:1) + Octanoate (n-C8:0) + Tetradecanoate (n-C14:0) + Tetradecenoate (n-C14:1)  (cytoplasm)